Gut microbiome atlas model msp_0474: Citrate cycle (TCA cycle)
Organism: Dakarella massiliensis (metagenomic species pangenome msp_0474)
9 reactions.
The model file names no subsystems; reactions are grouped by the subsystem or pathway that their identifiers have in BiGG, VMH, KEGG or MetaCyc, so a group may be only a fragment of its pathway.

- NAD + L-Malate <=> NADH + Oxaloacetate + H+ in the cytosol. (S)-malate:NAD+ oxidoreductase (EC 1.1.1.37), no gene assigned.
- H2O + Acetyl-CoA + Oxaloacetate => CoA + H+ + Citrate in the cytosol. Citrate oxaloacetate-lyase ((pro-3S)-CH2COO- -> acetyl-CoA) (EC 2.3.3.1, 2.3.3.3, 4.1.3.7), no gene assigned.
- Citrate <=> H2O + cis-Aconitate in the cytosol. citrate hydro-lyase (EC 4.2.1.3, 4.2.1.4), no gene assigned.
- Isocitrate <=> H2O + cis-Aconitate in the cytosol. isocitrate hydro-lyase (EC 4.2.1.3), no gene assigned.
- L-Malate <=> H2O + Fumarate in the cytosol. (S)-Malate hydro-lyase (EC 4.2.1.2), no gene assigned.
- Succinate + Q <=> Fumarate + QH2 in the cytosol. Succinate:ubiquinone oxidoreductase (EC 1.3.5.1), no gene assigned.
- Succinyl-CoA + Dihydrolipoamide <=> CoA + S-Succinyldihydrolipoamide in the cytosol. succinyl-CoA:enzyme N6-(dihydrolipoyl)lysine S-succinyltransferase (EC 2.3.1.61), no gene assigned.
- 2-Oxoglutarate + TPP + H+ => CO2 + 3-Carboxy-1-hydroxypropyl-ThPP in the cytosol. 2-Oxoglutarate:Thiamin diphosphate 2-oxidoreductase(decarboxylating (EC 1.2.4.2), no gene assigned.
- Lipoamide + 3-Carboxy-1-hydroxypropyl-ThPP => TPP + S-Succinyldihydrolipoamide in the cytosol. 3-Carboxy-1-hydroxypropyl-ThPP:lipoamde (EC 1.2.4.2), no gene assigned.